Exchange and demand reactions in Escherichia coli (genome 562.28411)
Subsystem of BiGGr 562_28411, a genome-scale metabolic model of Escherichia coli (genome 562.28411). It holds 337 reactions.

Boundary reactions, extracellular space, both ways: hydrogenphosphate; carbon dioxide; iron(3+); hydron; manganese(2+); iron(2+); D-glucopyranose; zinc(2+); magnesium(2+); cob(I)alamin(1-); calcium(2+); nickel(2+); copper(2+); selenate; cobalt(2+); water; molybdate; sulfate; ammonium; potassium(1+); sodium(1+); chloride; dioxygen; tungstate; selenite(2-).

Boundary reactions, extracellular space, leaves the system: L-methionine; L-methionine (S)-S-oxide; N-acetyl-D-glucosamine; cellobiose; (R)-carnitine; hypoxanthine; L-isoleucine zwitterion; choline; (S)-lactate; L-leucine zwitterion; D-gluconate; nitrate; L-ornithinium(1+); L-glutamine; L-proline; glycerol; D-mannopyranose; adenine; gamma-aminobutyric acid; acetate; 2-oxoglutarate(2-); L-alanine; L-argininium(1+); L-aspartate(1-); pyruvate; succinate(2-); thymidine; D-ribofuranose; L-tyrosine; cytidine; 2'-deoxycytidine; fumarate(2-); D-glucitol; L-glutamate(1-); guanine; biotinate; 1,4-butanediammonium; spermidine(3+); thymine; xanthosine; 1-(5-hydroxy-2-oxo-2,3-dihydroimidazol-4-yl)urea; uracil; L-valine zwitterion; 7H-xanthine; 2'-deoxyguanosine; aldehydo-L-arabinose; beta-D-fructofuranose; alpha-D-galactose; D-xylopyranose; 2'-deoxyuridine; formate; glycine; dihydrogen; L-lysinium(1+); L-serine; thiamine(1+); L-tryptophan zwitterion; 2'-deoxyinosine; FMN; glutathione disulfide(2-); trimethylamine N-oxide; acetaldehyde; melibiose; sucrose; alpha,alpha-trehalose; palmitoleate; (R)-lactate; myristoleate; hydrogen sulfide; glutathionate(1-); meso-2,6-diaminopimelic acid dizwitterion; N-acetyl-beta-neuraminate; adenosine 5'-monophosphate(2-); dihydroxyacetone; alpha-L-fucose; D-Methionine; L-tartrate(2-); taurine; Maltopentaose; D-glyceraldehyde; D-glucopyranuronate; NMN(-); carbamimidic acid; beta-D-fructofuranose 6-phosphate(2-); L-rhamnopyranose; tetradecanoate; glycolate; D-glucopyranose 6-phosphate(2-); 2-dehydro-3-deoxy-D-gluconate; S-methyl-L-methionine; galactarate(2-); L-idonate; 3H-indole; trans-3-coumarate; acetoacetate; N-acetyl-D-mannosamine; aldehydo-D-galacturonate; adenosine; inosine; sn-glycerol 3-phosphate(2-); butyrate; lactose; octadecanoate; nicotinate; 2'-deoxyadenosine; D-serine; alpha-D-glucosamine 6-phosphate(1-); cadaverine(2+); oleate; cyanate; D-galactonate; glycine betaine; sulfite; L-ascorbic acid; beta-alanine; agmatinium(2+); myo-inositol hexakisphosphate(12-); hydrogenphosphite; hexanoate; L-lyxopyranose; N-Acetylmuramate; decanoate; aldehydo-D-allose; octanoate; 4-(trimethylammonio)butanoate; L-xylulose; GDP(3-); GTP(4-); trimethylammonium; D-fructofuranuronate; Maltotriose; cobinamide; Aerobactin; Coprogen; methane; cobamamide; propionate; nitric oxide; Flavin adenine dinucleotide oxidized; methanol; Fe(III)dicitrate; Fe(III)hydroxamate; Ferrichrome; Fe-enterobactin; Generic ferrioxamine-Fe-III; 3'-AMP(2-); guanosine 3'-monophosphate(2-); 3'-UMP(2-); D-glycerate; (enterobacterial common antigen)x4 core oligosaccharide lipid A.

Boundary reactions, extracellular space, leaves the system: (R)-malate(2-); mercury(2+); ferroheme b(2-); methanesulfonate; 2',3'-cyclic AMP(1-); 2',3'-cyclic GMP(1-); 2',3'-cyclic UMP(1-); sulfonatoacetate; butane-1-sulfonate; ethanesulfonate; tyraminium; IMP(2-); Fe(III)hydoxamate, unloaded; 2,3-diaminopropionate; cadmium(2+); enterobactin; Ferrichrome minus Fe(III); L-cysteinylglycine zwitterion; N,N'-diacetylchitobiose; guanosine 5'-monophosphate(2-); hydrogen peroxide; uridine 5'-monophosphate(2-); pyridoxaminium(1+); fructosyllysine(1+); Phosphoethanolamine KDO(2)-lipid (A); Hepta-acylated core oligosaccharide lipid A (E. coli); ethanolaminium(1+); hexadecanoate; D-glucarate(2-); D-alanine; D-mannitol; maltose; (R)-pantothenate; L-asparagine; citrate(3-); (S)-malate(2-); nitrite; 2-ammonio-2-deoxy-D-glucopyranose; myo-inositol; L-phenylalanine zwitterion; L-threonine zwitterion; uridine; dodecanoate; D-ribofuranose 5-phosphate(2-); glycerol 2-phosphate(2-); Hepta-acylated KDO(2)-lipid (A); cytidine 5'-monophosphate(2-); Maltohexaose; cytosine; ethanol; glycerophosphatidylethanolamine; phenylacetaldehyde; L-histidine zwitterion; dimethyl sulfoxide; (S)-propane-1,2-diol; 3-phenylpropionate; N-acetyl-alpha-D-glucosamine 1-phosphate(2-); galactitol; 1-phosphonato-alpha-D-glucuronate(3-); O-phosphonato-L-threonine(2-); formaldehyde; pyridoxine; N-acetyl-alpha-D-galactosamine; sulfur dioxide; dimethyl sulfide; N-acetyl-alpha-D-galactosamine 1-phosphate(2-); hydrogen cyanide; O(4)-phosphonatotyrosine(2-); UDP-N-acetyl-alpha-D-glucosamine(2-); UDP-N-acetyl-alpha-D-galactosamine(2-); UDP-alpha-D-glucose(2-); UDP-alpha-D-galactose(2-); UDP-alpha-D-glucuronate(3-); 1,4-alpha-D-glucan; O-phosphonato-L-serine(2-); 5'-xanthylate(2-); 2'-deoxyadenosine 5'-monophosphate(2-); 2'-deoxyinosine 5'-phosphate(2-); isethionate; arsenite(3-); thiocyanate; Ferric 2,3-dihydroxybenzoylserine; Ferroxamine minus Fe(3); choline alfoscerate; sn-glycero-3-phosphoglycerol(1-); 1-(sn-glycero-3-O-phosphonato)-1D-myo-inositol; sn-glycero-3-phosphoserine(1-); 2-phenylethanaminium; 3,4-dihydroxyphenylacetaldehyde; L-cysteine zwitterion; guanosine; orotate; 2-(alpha-D-mannosyl)-D-glycerate; L-methionine (R)-S-oxide; 2'-deoxyguanosine 5'-monophosphate(2-); (4-hydroxyphenyl)acetaldehyde; 3-(3-hydroxyphenyl)propanoate; alpha-D-mannose 6-phosphate(2-); Thiosulfate; dinitrogen oxide; Maltotetraose; D-alanyl-D-alanine zwitterion; dTMP(2-); (R)-lipoic acid; pyridoxal; D-glucopyranose 1-phosphate(2-); L-prolinylglycine zwitterion; beta-D-galactose; dUMP(2-); (R)-propane-1,2-diol; superoxide; alpha-D-galactose 1-phosphate(2-); 2'-deoxycytosine 5'-monophosphate(2-); 2',3'-cyclic CMP(1-); 3'-CMP(2-); 7H-purine-2,6,8-triol; shikimate; Coprogen unloaded (no Fe(III)); silver(1+); D-cysteine zwitterion; O-acetyl-L-serine; copper(1+); aerobactinate(3-); dopaminium(1+); D-tartrate(2-); L-galactonate; L-homoserine; (S)-carnitine; L-alanine-D-glutamate-meso-2,6-diaminoheptanedioate-D-alanine; 5-dehydro-D-gluconate; L-alanine-D-glutamate-meso-2,6-diaminoheptanedioate; psicosyllysine(1+); N-Acetyl-D-glucosamine(anhydrous)N-Acetylmuramic acid; propanal; L-alanyl-D-glutamate(1-); S-methyl-5-thio-D-ribofuranose; L-alanyl-L-glutamate(1-); tetracycline zwitterion; minocycline zwitterion; hydroquinone O-beta-D-glucopyranoside; D-xylonate; (2R,4S)-2-methyltetrahydrofuran-2,3,3,4-tetrol; doxorubicin; 3-sulfopropanediol(1-); caesium(1+); Fusidic acid; methylphosphonate(1-); chloramphenicol; novobiocin; 2-deoxy-D-glucopyranose.

Boundary reactions, extracellular space, leaves the system: 6-sulfo-alpha-D-quinovose(1-); N-(4-aminobenzoyl)-L-glutamate; rifampicin; 1-O-methyl-Beta-D-glucuronate; (-)-quinic acid; 3-hydroxypropionate.

Boundary reactions, cytosol, leaves the system: S-adenosyl-4-methylthio-2-oxobutanoate; 5-deoxy-D-ribose; oxamate; ammonioacetaldehyde; p-cresol; (2R,4S)-2-methyltetrahydrofuran-2,3,3,4-tetrol.